Lysine biosynthesis in Rhodobacter sphaeroides (strain ATCC 17023 / 2.4.1 / NCIB 8253 / DSM 158)
Subsystem of Path2Models BMID000000140612, a genome-scale metabolic model of Rhodobacter sphaeroides (strain ATCC 17023 / 2.4.1 / NCIB 8253 / DSM 158). It holds 18 reactions and 36 genes.
The model assigns no subsystems; reactions are grouped by the KEGG pathway of their KEGG reaction, so a group may be only a fragment of its pathway. Arrows are two-way because the pipeline did not curate directions.

1. ATP:L-aspartate 4-phosphotransferase (MNXR861_i), EC 2.7.2.4
   ATP + L-aspartate(1-) ⇌ 4-phosphonato-L-aspartic acid(2-) + ADP  (intracellular)
   Genes: RSP_1849 or MetaCyc_GJAS_443_MONOMER

2. L-Aspartate-4-semialdehyde:NADP+ oxidoreductase (phosphorylating) (MNXR832_i), EC 1.2.1.11
   H(+) + 4-phosphonato-L-aspartic acid(2-) + NADPH ⇌ L-aspartate 4-semialdehyde + NADP(+) + phosphate  (intracellular)
   Genes: RSP_1376 or MetaCyc_GJAS_3057_MONOMER

3. L-Homoserine:NAD+ oxidoreductase (MNXR3044_i), EC 1.1.1.3
   H(+) + NADH(2-) + L-aspartate 4-semialdehyde ⇌ L-homoserine zwitterion + NAD(+)  (intracellular)
   Genes: RSP_0403

4. L-homoserine:NADP+ oxidoreductase (MNXR3045_i), EC 1.1.1.3
   H(+) + L-aspartate 4-semialdehyde + NADPH ⇌ L-homoserine zwitterion + NADP(+)  (intracellular)
   Genes: RSP_0403 or MetaCyc_GJAS_2062_MONOMER

5. 2,3,4,5-Tetrahydrodipicolinate:NADP+ oxidoreductase (MNXR1556_i), EC 1.3.1.26
   H(+) + NADPH + (S)-2,3-dihydrodipicolinate ⇌ (S)-2,3,4,5-tetrahydrodipicolinate(2-) + NADP(+)  (intracellular)
   Genes: RSP_1105

6. 2,3,4,5-Tetrahydrodipicolinate:NAD+ oxidoreductase (MNXR15595_i), EC 1.3.1.26
   H(+) + NADH(2-) + (S)-2,3-dihydrodipicolinate ⇌ (S)-2,3,4,5-tetrahydrodipicolinate(2-) + NAD(+)  (intracellular)
   Genes: RSP_1105

7. N6-(L-1,3-Dicarboxypropyl)-L-lysine:NAD+ oxidoreductase (L-lysine-forming) (MNXR4761_i), EC 1.5.1.7
   H2O + L-saccharopine + NAD(+) ⇌ H(+) + NADH(2-) + 2-oxoglutarate + L-lysinium(1+)  (intracellular)
   Genes: RSP_1086 or MetaCyc_GJAS_2768_MONOMER

8. N-Succinyl-L-2,6-diaminoheptanedioate:2-oxoglutarate amino-transferase (MNXR32377_i), EC 2.6.1.17
   L-2-succinylamino-6-oxoheptanedioate(3-) + L-glutamate ⇌ N-(3-carboxylatopropionyl)-LL-2,6-diaminopimelate(2-) + 2-oxoglutarate  (intracellular)
   Genes: RSP_2008 or MetaCyc_GJAS_609_MONOMER

9. acetyl-CoA:2-oxoglutarate C-acetyltransferase (thioester-hydrolysing, carboxymethyl forming) (MNXR2925_i), EC 2.3.3.14, 4.1.3.21
   H2O + 2-oxoglutarate + acetyl-CoA(4-) ⇌ H(+) + (2R)-homocitrate + CoA  (intracellular)
   Genes: RSP_0529 or MetaCyc_GJAS_2188_MONOMER

10. 2-Hydroxybutane-1,2,4-tricarboxylate hydro-lyase (MNXR3441_i), EC 4.2.1.114, 4.2.1.36, 4.2.1.79
   H2O + but-1-ene-1,2,4-tricarboxylate ⇌ (2R)-homocitrate  (intracellular)
   Genes: RSP_1806

11. N-Succinyl-LL-2,6-diaminoheptanedioate amidohydrolase (MNXR4792_i), EC 3.5.1.18
   succinate(2-) + (2S,6S)-2,6-diaminopimelic acid dizwitterion ⇌ N-(3-carboxylatopropionyl)-LL-2,6-diaminopimelate(2-) + H2O  (intracellular)
   Genes: RSP_1128 or RSP_1758 or RSP_3695 or MetaCyc_GJAS_349_MONOMER or MetaCyc_GJAS_2808_MONOMER

12. meso-2,6-diaminoheptanedioate carboxy-lyase (L-lysine-forming) (MNXR1430_i), EC 4.1.1.20
   H(+) + meso-2,6-diaminopimelic acid dizwitterion ⇌ CO(2) + L-lysinium(1+)  (intracellular)
   Genes: RSP_0729 or MetaCyc_GJAS_2396_MONOMER

13. Succinyl-CoA:2,3,4,5-tetrahydropyridine-2,6-dicarboxylate N-succinyltransferase (MNXR5036_i), EC 2.3.1.117
   H2O + (S)-2,3,4,5-tetrahydrodipicolinate(2-) + succinyl-CoA(5-) ⇌ CoA + L-2-succinylamino-6-oxoheptanedioate(3-)  (intracellular)
   Genes: RSP_1131

14. R04336 (MNXR15641_i), EC 3.5.99.-
   H(+) + H2O + (S)-2,3,4,5-tetrahydrodipicolinate(2-) ⇌ (S)-2-amino-6-oxopimelate  (intracellular)

15. L-aspartate-4-semialdehyde hydro-lyase [adding pyruvate and cyclizing; (2S,4S)-4-hydroxy-2,3,4,5-tetrahydrodipicolinate-forming] (MNXR61396_i), EC 4.3.3.-, 4.3.3.7
   pyruvate + L-aspartate 4-semialdehyde ⇌ H(+) + H2O + (4S)-4-hydroxy-2,3,4,5-tetrahydro-(2S)-dipicolinate  (intracellular)
   Genes: RSP_0882 or RSP_3408 or RSP_3456 or RSP_4002 or MetaCyc_GJAS_3997_MONOMER or MetaCyc_GJAS_3537_MONOMER or MetaCyc_GJAS_3586_MONOMER or MetaCyc_GJAS_2558_MONOMER

16. UDP-N-acetylmuramoyl-L-alanyl-D-glutamyl-meso-2,6-diaminoheptanedioate:D-alanyl-D-alanine ligase(ADP-forming) (MNXR5251_i), EC 6.3.2.10, 6.3.2.15
   H(+) + UDP-N-acetylmuramoyl-L-alanyl-D-glutamyl-6-carboxy-L-lysyl-D-alanyl-D-alanine + ADP + phosphate ⇌ UDP-N-acetylmuramoyl-L-alanyl-D-gamma-glutamyl-meso-2,6-diaminoheptanedioate(4-) + ATP + D-alanyl-D-alanine  (intracellular)
   Genes: RSP_2100 or MetaCyc_GJAS_708_MONOMER

17. UDP-N-acetylmuramoyl-L-alanyl-D-glutamate:(L)-meso-2,6-diaminoheptanedioate gamma-ligase (ADP-forming) (MNXR5186_i), EC 6.3.2.13
   H(+) + UDP-N-acetylmuramoyl-L-alanyl-D-gamma-glutamyl-meso-2,6-diaminoheptanedioate(4-) + ADP + phosphate ⇌ ATP + meso-2,6-diaminopimelic acid dizwitterion + UDP-N-acetylmuramoyl-L-alanyl-D-glutamate(4-)  (intracellular)
   Genes: RSP_2099 or MetaCyc_GJAS_707_MONOMER

18. LL-2,6-Diaminoheptanedioate 2-epimerase (MNXR1432_i), EC 5.1.1.7
   (2S,6S)-2,6-diaminopimelic acid dizwitterion ⇌ meso-2,6-diaminopimelic acid dizwitterion  (intracellular)
   Genes: RSP_0936 or MetaCyc_GJAS_2611_MONOMER